1,4-dimethylbenzene degradation to 4-methylbenzoate in an organism or community that the file does not name
Subsystem of MGYG000314960.gff (ParkinsonLab/ChickenGIT_modeling), a genome-scale metabolic model of an organism or community that the file does not name. It holds 6 reactions and 1 gene.

1. 4-hydroxybenzaldehyde:NAD+ oxidoreductase (rxn00957_c0), EC 1.2.1.28
   H2O + NAD + p-Hydroxybenzaldehyde ⇌ 2 H+ + NADH + 4-Hydroxybenzoate  (cytosol)
   Genes: MGYG000314960_4_14724_16154

2. Benzaldehyde:NAD+ oxidoreductase (rxn01032_c0), EC 1.2.1.28
   H2O + NAD + Benzaldehyde ⇌ 2 H+ + NADH + Benzoate  (cytosol)
   Genes: MGYG000314960_4_14724_16154

3. p-Methylbenzaldehyde:NADP+ oxidoreductase (rxn03601_c0), EC 1.2.1.28
   H2O + NADP + p-Tolualdehyde ⇌ 2 H+ + NADPH + Toluate  (cytosol)

4. rxn03934 (rxn03934_c0), EC 1.2.1.28
   H2O + NADP + o-Tolualdehyde ⇌ 2 H+ + NADPH + o-Toluate  (cytosol)

5. rxn03935 (rxn03935_c0), EC 1.2.1.28
   H2O + NADP + m-Tolualdehyde ⇌ 2 H+ + NADPH + m-toluate  (cytosol)

6. 3-hydroxybenzaldehyde:NAD+ oxidoreductase (rxn07482_c0), EC 1.2.1.28
   H2O + NAD + 3-Hydroxybenzaldehyde ⇌ 2 H+ + NADH + 3-Hydroxybenzoate  (cytosol)
   Genes: MGYG000314960_4_14724_16154